Phenylalanine metabolism in Centipeda artemidis F0399
Subsystem of 749551.3 (emmamglass/ProbioticsAndWomensHealth), a genome-scale metabolic model of Centipeda artemidis F0399. It holds 7 reactions and 10 genes.
The model file names no subsystems; reactions are grouped by the subsystem or pathway that their identifiers have in BiGG, VMH, KEGG or MetaCyc, so a group may be only a fragment of its pathway.
The model names genes by KEGG entries, such as mdv:C5Q96_00430. These are probably homologs, not this organism's own genes.

reaction | equation | compartment | EC | gene rule | PMID
rxn38254_c: Phenylalanine Transaminase | L-Glutamate + Phenylpyruvate <=> 2-Oxoglutarate + L-Phenylalanine | cytosol | 2.6.1.1, 2.6.1.5, 2.6.1.57 | mdv:C5Q96_00430 or sele:ADJ74_09385 or sele:ADJ74_07965 | -
rxn00540_c: 4-Hydroxy-2-Oxopentanoate Pyruvate-Lyase (Acetaldehyde-Forming) | Pyruvate + Acetaldehyde <=> 4-Hydroxy-2-oxovalerate | cytosol | 4.1.3.39 | ssg:Selsp_0535 | -
rxn01037_c: N-Benzoylglycine amidohydrolase | Hippurate + H2O <=> Glycine + Benzoate | cytosol | 3.5.1.32 | bcen:DM39_1617 | -
rxn32389_c: 2-phenylacetamide amidohydrolase | 2-Phenylacetamide + H2O + H+ <=> NH3 + PACT | cytosol | 3.5.1.4 | lagg:B0E33_10030 | -
rxn30045_c: Phenylacetate-Coa Ligase | ATP + CoA + PACT => Phenylacetyl-CoA + PPi + AMP + 2 H+ | cytosol | 6.2.1.30 | sele:ADJ74_10430 or dalk:DSCA_28400 or dba:Dbac_1405 | -
rxn38535_c: 3-oxo-5,6-dehydrosuberyl-CoA thiolase | (5Z)-7-carboxy-3-oxohept-5-enoyl-CoA + CoA <=> 5-Carboxy-2-pentenoyl-CoA + Acetyl-CoA | cytosol | 2.3.1.16 | selt:BCS37_01815 | -
rxn16678_c: 2-(1,2-Epoxy-1,2-Dihydrophenyl)Acetyl-Coa Isomerase | 2-Oxepin-2(3H)-ylideneacetyl-CoA => 2-(1,2-Epoxy-1,2-dihydrophenyl)acetyl-CoA | cytosol | 5.3.3.18 | selt:BCS37_01815 | -

Genes: mdv:C5Q96_00430, sele:ADJ74_09385, sele:ADJ74_07965, ssg:Selsp_0535, bcen:DM39_1617, sele:ADJ74_10430, dalk:DSCA_28400, dba:Dbac_1405, lagg:B0E33_10030, selt:BCS37_01815